One carbon pool by folate - Lawsonia intracellularis PHE/MN1-00
KEGG pathway lip00670
Organism: Lawsonia intracellularis PHE/MN1-00 (Prokaryotes > Bacteria > Thermodesulfobacteriota > Lawsonia)
Projected from a reference pathway through KEGG orthologs, so not all of it need apply to this organism.
Class: Metabolism > Metabolism of cofactors and vitamins

[C1-unit interconversion, prokaryotes (module M00140, complete in this genome)]
1) Tetrahydrofolate <=> 5,10-Methylenetetrahydrofolate. 5,10-Methylenetetrahydrofolate + Glycine + H2O <=> Tetrahydrofolate + L-Serine (R00945, EC 2.1.2.1). Catalysed by glycine hydroxymethyltransferase: glyA (LI0159).
2) 5,10-Methylenetetrahydrofolate <=> 5,10-Methenyltetrahydrofolate. 5,10-Methylenetetrahydrofolate + NADP+ <=> 5,10-Methenyltetrahydrofolate + NADPH (R01220, EC 1.5.1.5). Catalysed by methylenetetrahydrofolate dehydrogenase (NADP+) / methenyltetrahydrofolate cyclohydrolase: LI0875.
3) 5,10-Methenyltetrahydrofolate <=> 10-Formyltetrahydrofolate. 5,10-Methenyltetrahydrofolate + H2O <=> 10-Formyltetrahydrofolate + H+ (R01655, EC 3.5.4.9). Catalysed by methylenetetrahydrofolate dehydrogenase (NADP+) / methenyltetrahydrofolate cyclohydrolase: LI0875.
4) 10-Formyltetrahydrofolate <=> Tetrahydrofolate. Tetrahydrofolate + Formate + ATP <=> ADP + Orthophosphate + 10-Formyltetrahydrofolate (R00943, EC 6.3.4.3). Catalysed by formate--tetrahydrofolate ligase: LI0874.

[Further reactions]
* 5,10-Methylenetetrahydrofolate <=> Tetrahydrofolate. 5,10-Methylenetetrahydrofolate + dUMP + NADPH + H+ <=> Tetrahydrofolate + dTMP + NADP+ (R06613, EC 2.1.1.148). Catalysed by thymidylate synthase (FAD): thyA (LI1188).
* Folinic acid => 5,10-Methenyltetrahydrofolate. ATP + Folinic acid + H+ <=> ADP + Orthophosphate + 5,10-Methenyltetrahydrofolate (R02301, EC 6.3.3.2). Catalysed by 5-formyltetrahydrofolate cyclo-ligase: LI0770.
* 5,10-Methenyltetrahydrofolate => Tetrahydrofolate. 5'-Phosphoribosylglycinamide + 5,10-Methenyltetrahydrofolate + H2O <=> 5'-Phosphoribosyl-N-formylglycinamide + Tetrahydrofolate (R04326, EC 2.1.2.2). Catalysed by phosphoribosylglycinamide formyltransferase 1: purN (LI0118).
* 10-Formyltetrahydrofolate => Tetrahydrofolate. L-Methionyl-tRNA + 10-Formyltetrahydrofolate <=> Tetrahydrofolate + N-Formylmethionyl-tRNA (R03940, EC 2.1.2.9). Catalysed by methionyl-tRNA formyltransferase: fmt (LI0766).
* 10-Formyltetrahydrofolate <=> Tetrahydrofolate. 10-Formyltetrahydrofolate + 5'-Phosphoribosylglycinamide <=> Tetrahydrofolate + 5'-Phosphoribosyl-N-formylglycinamide (R04325, EC 2.1.2.2). Catalysed by phosphoribosylglycinamide formyltransferase 1: purN.
* 10-Formyltetrahydrofolate <=> Tetrahydrofolate. 10-Formyltetrahydrofolate + 1-(5'-Phosphoribosyl)-5-amino-4-imidazolecarboxamide <=> Tetrahydrofolate + 1-(5'-Phosphoribosyl)-5-formamido-4-imidazolecarboxamide (R04560, EC 2.1.2.3). Catalysed by phosphoribosylaminoimidazolecarboxamide formyltransferase / IMP cyclohydrolase: purH (LI0200).

[Modules complete in this genome]
* C1-unit interconversion, prokaryotes (M00140)
